Sulfur cycle - Komagataeibacter oboediens
KEGG pathway koi01320
Organism: Komagataeibacter oboediens (Prokaryotes > Bacteria > Alphaproteobacteria > Komagataeibacter)
The steps and any description are KEGG's general ones. This genome's genes are matched to them by orthology.
Class: Pathway map

[Assimilatory sulfate reduction, sulfate => H2S (module M00176, complete in this genome)]
(1) Sulfate => Adenylyl sulfate. ATP + Sulfate <=> Diphosphate + Adenylyl sulfate (R00529, EC 2.7.7.4). Catalysed by bifunctional enzyme CysN/CysC: cysC (LV478_15850); sulfate adenylyltransferase subunit 2: LV478_15855.
(2) Adenylyl sulfate => 3'-Phosphoadenylyl sulfate. ATP + Adenylyl sulfate <=> ADP + 3'-Phosphoadenylyl sulfate (R00509, EC 2.7.1.25). Catalysed by bifunctional enzyme CysN/CysC: cysC.
(3) 3'-Phosphoadenylyl sulfate => Sulfite. Thioredoxin + 3'-Phosphoadenylyl sulfate <=> Thioredoxin disulfide + Sulfite + Adenosine 3',5'-bisphosphate (R02021, EC 1.8.4.8). Catalysed by phosphoadenosine phosphosulfate reductase: LV478_15860.
(4) Sulfite => Hydrogen sulfide. Hydrogen sulfide + 3 NADP+ + 3 H2O <=> Sulfite + 3 NADPH + 3 H+ (R00858, EC 1.8.1.2). Catalysed by sulfite reductase (NADPH) flavoprotein alpha-component: LV478_14380; sulfite reductase (NADPH) hemoprotein beta-component: LV478_15840.

[Further reactions]
* Hydrogen sulfide => L-Cysteine. O-Acetyl-L-serine + Hydrogen sulfide <=> L-Cysteine + Acetate (R00897, EC 2.5.1.47). Catalysed by cysteine synthase: cysK (LV478_03320), LV478_03995.

[Modules complete in this genome]
* Cysteine biosynthesis, serine => cysteine (M00021)
* Assimilatory sulfate reduction, sulfate => H2S (M00176)
